iCN718 strain model 470.1345: Porphyrin and chlorophyll metabolism
Organism: Acinetobacter baumannii strain 470.1345
20 reactions and 14 genes.

1. Glutamyl-tRNA reductase, EC 1.2.1.70
   L-Glutamyl-tRNA(Glu) + H+ + NADPH => L-Glutamate 1-semialdehyde + NADP+ + TRNA (Glu)  (cytosol)
   Genes: ABAYE2976

2. Glutamate-1-semialdehyde aminotransferase, EC 5.4.3.8
   L-Glutamate 1-semialdehyde => 5-Amino-4-oxopentanoate  (cytosol)
   Genes: ABAYE1011

3. Porphobilinogen synthase, EC 4.2.1.24
   2 5-Amino-4-oxopentanoate => 2 H2O + H+ + Porphobilinogen  (cytosol)
   Genes: ABAYE2909

4. Hydroxymethylbilane synthase, EC 2.5.1.61, 4.3.1.8
   H2O + 4 Porphobilinogen => Hydroxymethylbilane + 4 Ammonium  (cytosol)
   Genes: ABAYE3508

5. Uroporphyrinogen-III synthase, EC 4.2.1.75
   Hydroxymethylbilane => H2O + Uroporphyrinogen III  (cytosol)
   Genes: ABAYE3507

6. Uroporphyrinogen methyltransferase, EC 2.1.1.107
   2 S-Adenosyl-L-methionine + Uroporphyrinogen III <=> 2 S-Adenosyl-L-homocysteine + Dihydrosirohydrochlorin + H+  (cytosol)
   Genes: ABAYE0758

7. PC2DHG
   Dihydrosirohydrochlorin + H+ + NADP+ => NADPH + Sirohydrochlorin  (cytosol)
   Genes: ABAYE0758

8. Sirohydrochlorin ferrochelatase, EC 4.99.1.4
   Fe2+ + Sirohydrochlorin => 3 H+ + Siroheme C42H36FeN4O16  (cytosol)
   Genes: ABAYE0758

9. Uroporphyrinogen decarboxylase (uroporphyrinogen III), EC 4.1.1.37
   4 H+ + Uroporphyrinogen III => 4 CO2 + Coproporphyrinogen III  (cytosol)
   Genes: ABAYE1106

10. Oxygen Independent coproporphyrinogen-III oxidase, EC 1.3.98.3, 1.3.99.22
   2 S-Adenosyl-L-methionine + Coproporphyrinogen III => 2 CO2 + 2 5'-Deoxyadenosine + 2 L-Methionine + Protoporphyrinogen IX  (cytosol)
   Genes: ABAYE0674 or ABAYE3379

11. Ferrochelatase, EC 4.99.1.1
   Fe2+ + Protoporphyrin => 2 H+ + Protoheme C34H30FeN4O4  (cytosol)
   Genes: ABAYE3393

12. Heme O synthase, EC 2.5.1.-
   Farnesyl diphosphate + H2O + Protoheme C34H30FeN4O4 <=> Heme O C49H56FeN4O5 + Diphosphate  (cytosol)
   Genes: ABAYE1385

13. Cob(I)alamin adenosyltransferase, EC 2.5.1.17
   ATP C10H12N5O13P3 + Cob(I)alamin + H+ => Adenosylcobalamin + Inorganic triphosphate  (cytosol)
   Genes: ABAYE0605

14. Cobinamide adenyltransferase, EC 2.5.1.17
   ATP C10H12N5O13P3 + Cobinamide + H+ <=> Adenosyl cobinamide + Inorganic triphosphate  (cytosol)
   Genes: ABAYE0605

15. Adenosyl cobinamide kinase, EC 2.7.1.156
   Adenosyl cobinamide + ATP C10H12N5O13P3 => Adenosyl cobinamide phosphate + ADP C10H12N5O10P2 + H+  (cytosol)
   Genes: ABAYE1994

16. Adenosyl cobinamide phosphate guanyltransferase, EC 2.7.7.62
   Adenosyl cobinamide phosphate + GTP C10H12N5O14P3 + H+ => Adenosine-GDP-cobinamide + Diphosphate  (cytosol)
   Genes: ABAYE1994

17. Adenosylcobalamin 5'-phosphate synthase, EC 2.7.8.26
   Adenosine-GDP-cobinamide + N1-(alpha-D-ribosyl)-5,6-dimethylbenzimidazole => Adenosylcobalamin + GMP C10H12N5O8P + H+  (cytosol)
   Genes: ABAYE1990

18. GDOCBIK
   Adenosyl cobinamide + GTP C10H12N5O14P3 => Adenosyl cobinamide phosphate + GDP C10H12N5O11P2 + H+  (cytosol)
   Genes: ABAYE1994

19. Cob(I)yrinic acid a,c-diamide adenosyltransferase, EC 2.5.1.17
   ATP C10H12N5O13P3 + Cob(I)yrinate a,c diamide + H+ <=> Adenosyl cobyrinate diamide + Inorganic triphosphate  (cytosol)
   Genes: ABAYE0605

20. Uroporphyrinogen decarboxylase (uroporphyrinogen I), EC 4.1.1.37
   4 H+ + Uroporphyrinogen I <=> 4 CO2 + Coproporphyrinogen I  (cytosol)
   Genes: ABAYE1106

Genes: ABAYE2976, ABAYE1011, ABAYE2909, ABAYE3508, ABAYE3507, ABAYE0758, ABAYE1106, ABAYE0674, ABAYE3379, ABAYE3393, ABAYE0605, ABAYE1994, ABAYE1990, ABAYE1385